superpathway of chorismate metabolism in Lactiplantibacillus plantarum
Subsystem of Lactobacillus plantarum strain FlyG8.1.1 (Tjmoutinho/Lactobacillus), a genome-scale metabolic model of Lactiplantibacillus plantarum. It holds 3 reactions and 3 genes.
The model file names no subsystems; reactions are grouped by the subsystem or pathway that their identifiers have in BiGG, VMH, KEGG or MetaCyc, so a group may be only a fragment of its pathway.

1. GTP 7,8-8,9-dihydrolase, EC 3.5.4.16
   H2O + GTP => Formate + H+ + 7,8-Dihydroneopterin 3'-triphosphate  (cytosol)
   Genes: 1590_._604_._peg_._805 or (1590_._604_._peg_._2304 or 1590_._604_._peg_._2305)

2. 1,4-dihydroxy-2-naphthoate octaprenyltransferase, EC 2.5.1.74
   1-4-Dihydroxy-2-naphthoate + Farnesylfarnesylgeraniol => CO2 + PPi + 2-Demethylmenaquinol 8  (cytosol)

3. S-adenosylmethione:2-demthylmenaquinole methyltransferase (menaquinone 8), EC 2.1.1.163
   S-Adenosyl-L-methionine + 2-Demethylmenaquinol 8 => S-Adenosyl-homocysteine + H+ + Menaquinol 8  (cytosol)